N-Glycan biosynthesis in an organism or community that the file does not name
Subsystem of BovataMiyake (maureencarey/paradigm), a genome-scale metabolic model of an organism or community that the file does not name. It holds 10 reactions and 5 genes.
The model file names no subsystems; reactions are grouped by the subsystem or pathway that their identifiers have in BiGG, VMH, KEGG or MetaCyc, so a group may be only a fragment of its pathway.

1. Trans,trans,cis-geranylgeranyl diphosphate synthase (FT), EC 2.5.1.-
   Farnesyl diphosphate + Isopentenyl diphosphate -> Diphosphate + Trans,trans,cis-Geranylgeranyl diphosphate  (cytosol)
   Genes: BOVATA_040390-t37_1-p1
   MetaNetX MNXR99666

2. UDP-GlcNAc:dolichyl-pyrophosphoryl-GlcNAc GlcNAc transferase (GLCNACT)
   PP-Dol(-a1)GlcNAc + UDP-N-acetyl-D-glucosamine -> PP-Dol(-a1)GlcNAc(4-b1)GlcNAc + H+ + UDP  (cytosol)
   Genes: BOVATA_021750-t37_1-p1
   MetaNetX MNXR100199

3. Dolichyl-diphosphooligosaccharide-protein glycotransferase (DOLASNT)
   Asn X Ser FSLASH Thr l + PP-Dol(-a1)GlcNAc(4-b1)GlcNAc(4-b1)Man[(6-a1)Man[(6-a1)Man(2-a1)Man](3-a1)Man(2-a1)Man](3-a1)Man(2-a1)Man(2-a1)Man(3-a1)Glc(3-a1)Glc(2-a1)Glc -> Asn(-b1)GlcNAc(4-b1)GlcNAc(4-b1)Man[(6-a1)Man[(6-a1)Man(2-a1)Man](3-a1)Man(2-a1)Man](3-a1)Man(2-a1)Man(2-a1)Man(3-a1)Glc(3-a1)Glc(2-a1)Glc + Dolichyl diphosphate + 3 H+  (cytosol)
   Genes: BOVATA_014210-t37_1-p1
   MetaNetX MNXR97690

4. Alpha-1,3-mannosyltransferase (doldpglcnacglcnacmanman) (G13MT)
   PP-Dol(-a1)GlcNAc(4-b1)GlcNAc(4-b1)Man + GDP-D-mannose -> PP-Dol(-a1)GlcNAc(4-b1)GlcNAc(4-b1)Man(3-a1)Man + GDP + H+  (cytosol)
   Genes: BOVATA_034240-t37_1-p1
   MetaNetX MNXR99777

5. Alpha-1,6-mannosyltransferase (doldpglcnacglcnacman(man)man) (G16MT)
   PP-Dol(-a1)GlcNAc(4-b1)GlcNAc(4-b1)Man(3-a1)Man + GDP-D-mannose -> PP-Dol(-a1)GlcNAc(4-b1)GlcNAc(4-b1)Man[(6-a1)Man](3-a1)Man + GDP + H+  (cytosol)
   Genes: BOVATA_034240-t37_1-p1
   MetaNetX MNXR99823

6. Alpha-1,2-mannosyltransferase (doldpglcnacglcnacman(man)manman) (G12MT1)
   PP-Dol(-a1)GlcNAc(4-b1)GlcNAc(4-b1)Man[(6-a1)Man](3-a1)Man + GDP-D-mannose -> PP-Dol(-a1)GlcNAc(4-b1)GlcNAc(4-b1)Man[(6-a1)Man](3-a1)Man(2-a1)Man + GDP + H+  (cytosol)
   Genes: BOVATA_034240-t37_1-p1
   MetaNetX MNXR99767

7. Alpha-1,2-mannosyltransferase (doldpglcnacglcnacman(man)manmanman) (G12MT2)
   PP-Dol(-a1)GlcNAc(4-b1)GlcNAc(4-b1)Man[(6-a1)Man](3-a1)Man(2-a1)Man + GDP-D-mannose -> PP-Dol(-a1)GlcNAc(4-b1)GlcNAc(4-b1)Man[(6-a1)Man](3-a1)Man(2-a1)Man(2-a1)Man + GDP + H+  (cytosol)
   Genes: BOVATA_034240-t37_1-p1
   MetaNetX MNXR99771

8. Alpha-1,2-mannosyltransferase (doldpglcnacglcnacman(man(manman)manman)manmanman) (G12MT4)
   PP-Dol(-a1)GlcNAc(4-b1)GlcNAc(4-b1)Man[(6-a1)Man[(6-a1)Man](3-a1)Man(2-a1)Man](3-a1)Man(2-a1)Man(2-a1)Man + Dolichyl phosphate D mannose -> PP-Dol(-a1)GlcNAc(4-b1)GlcNAc(4-b1)Man[(6-a1)Man[(6-a1)Man(2-a1)Man](3-a1)Man(2-a1)Man](3-a1)Man(2-a1)Man(2-a1)Man + Dolichol phosphate C15H27O4P + H+  (cytosol)
   Genes: BOVATA_034240-t37_1-p1
   MetaNetX MNXR99776

9. Dolichyl-phosphate beta-D-mannosyltransferase (DOLPMT)
   Dolichol phosphate C15H27O4P + GDP-D-mannose -> Dolichyl phosphate D mannose + GDP  (cytosol)
   Genes: BOVATA_025730-t37_1-p1
   MetaNetX MNXR97728

10. Alpha-1,2-mannosyltransferase (doldpglcnacglcnacman(manmanman)manmanman) (G12MT3)
   PP-Dol(-a1)GlcNAc(4-b1)GlcNAc(4-b1)Man[(6-a1)Man(3-a1)Man](3-a1)Man(2-a1)Man(2-a1)Man + Dolichyl phosphate D mannose -> PP-Dol(-a1)GlcNAc(4-b1)GlcNAc(4-b1)Man[(6-a1)Man(3-a1)Man(2-a1)Man](3-a1)Man(2-a1)Man(2-a1)Man + Dolichol phosphate C15H27O4P + H+  (cytosol)
   Genes: BOVATA_034240-t37_1-p1
   MetaNetX MNXR99775